Alcanivorax-pacificus (paromita98/RECONSTRUCTION-OF-GENOME-SCALE-METABOLIC-MODEL): CMP-3-deoxy-D-manno-octulosonate biosynthesis
Organism: Isoalcanivorax pacificus
4 reactions and 3 genes.

1. D-arabinose-5-phosphate aldose-ketose-isomerase, EC 5.3.1.13
   D-Arabinose5-phosphate <-> D-Ribulose5-phosphate  (cytosol)
   Genes: NZ_CP004387_1_972055_971087

2. phosphoenolpyruvate:D-arabinose-5-phosphate C-(1-carboxyvinyl)transferase (phosphate-hydrolysing, 2-carboxy-2-oxoethyl-forming), EC 2.5.1.55, 4.1.2.16
   H2O + Phosphoenolpyruvate + D-Arabinose5-phosphate -> Phosphate + 3-Deoxy-D-manno-octulosonate8-phosphate  (cytosol)
   Genes: NZ_CP004387_1_2720787_2719954

3. 3-Deoxy-D-manno-octulosonate-8-phosphate 8-phosphohydrolase, EC 3.1.3.45
   H2O + 3-Deoxy-D-manno-octulosonate8-phosphate -> Phosphate + KDO  (cytosol)

4. CTP:3-deoxy-D-manno-octulosonate cytidylyltransferase, EC 2.7.7.38
   CTP + KDO -> PPi + H+ + CMP-KDO  (cytosol)
   Genes: NZ_CP004387_1_2216020_2215265